One subsystem of AGORA2 Enterococcus faecalis B3042, a genome-scale metabolic model of Enterococcus faecalis B3042, version 2.01: 7 reactions and 6 genes.

1. 4-hydroxy-tetrahydrodipicolinate synthase
   L-Aspartate 4-semialdehyde + Pyruvate ⇌ 4-hydroxy-tetrahydrodipicolinate + H2O + H+  (cytosol)
   Genes: 1157362.3.1133.peg

2. 4-hydroxy-tetrahydrodipicolinate reductase
   4-hydroxy-tetrahydrodipicolinate + H+ + NADH ⇌ H2O + NAD+ + 2,3,4,5-Tetrahydrodipicolinate  (cytosol)
   Genes: 1157362.3.1492.peg

3. L,L-diaminopimelate aminotransferase (irreversible)
   L-glutamate + H2O + H+ + 2,3,4,5-Tetrahydrodipicolinate → LL-2,6-Diaminoheptanedioate + 2-Oxoglutarate  (cytosol)
   Genes: 1157362.3.1085.peg

4. diaminopimelate epimerase, EC 5.1.1.7
   LL-2,6-Diaminoheptanedioate ⇌ meso-2,6-Diaminoheptanedioate  (cytosol)
   Genes: SAE_RS07915
   MetaNetX MNXR1432

5. Acetyl-L,L-diaminopimelate aminotransferase, EC 2.6.1.-
   2-Oxoglutarate + N6-Acetyl-LL-2,6-diaminoheptanedioate ⇌ N Acetyl L 2 amino 6 oxopimelate + L-glutamate  (cytosol)
   Genes: 1157362.3.1086.peg
   MetaNetX MNXR36038

6. N-acetyl-L,L-diaminopimelate deacetylase irreversible
   H2O + N6-Acetyl-LL-2,6-diaminoheptanedioate → LL-2,6-Diaminoheptanedioate + Acetate  (cytosol)
   Genes: 1157362.3.445_17.peg

7. lysine decarboxylase, EC 4.1.1.18
   H+ + L-lysine → 1,5-Diaminopentane + CO2  (cytosol)
   MetaNetX MNXR3346

Subsystem: Lysine metabolism